Organism: Saccharomyces cerevisiae
Category: Metabolic

## Summary
The biosynthesis of cardiolipin (CL) begins in the endoplasmic reticulum. Glycerone phosphate interacts with an NADPH resulting in the release of NADP and glycerol 3-phosphate. Glycerol 3-phosphate reacts with glycerol-3-phosphate O-acyltransferase resulting in the release of 1-acyl-sn-glycerol 3-phosphate (lysophosphatidic acid or LysoPA). The resulting compound reacts with an acyl-CoA via lysophosphatidate acyltransferase, resulting in the release of a phosphatidic acid (PA or 1,2-diacyl-sn-glycerol 3-phosphate). Phosphatidic acid is transported to the mitochondrial outer membrane. Once in, it gets transported into the mitochondrial inner membrane. The phosphatidic acid reacts with cytidine triphosphate through a phosphatidate cytidyltransferase resulting in the release of a CDP-diacylglycerol (CDP-DG). The resulting compound reacts with a glycerol 3-phosphate through a CDP-diacylglycerol-glycerol-3-phosphate 3-phosphatidyltransferase resulting in the release of cytidine monophosphate and phosphatidylglycerophosphate (PGP). PGP reacts with phosphatidylglycerophosphatase GEP4 resulting in the release of phosphatidylglycerol (PG). PG reacts with a CDP-DG through a cardiolipin synthase resulting in the release of CL and cytidine monophosphate. Cardiolipin remodelling begins with the removal of an acyl chain to form 1-monolysocardiolipin (1-MLCL) via the lipase Cld1p. This is followed by the enzyme Taz1p transferring an acyl chain from a phospholipid (e.g. phosphatidylcholine) to reform cardiolipin.

## Reactions and transport
1. Hydrogen Ion + Glycerone phosphate + NADPH => NADP + Glycerol 3-phosphate
2. (2E)-Hexadecenoyl-CoA + Glycerol 3-phosphate => Coenzyme A + 1-palmitoylglycerol 3-phosphate; catalysed by Glycerol-3-phosphate O-acyltransferase (GPT2, SCT1)
3. Palmityl-CoA + 1-palmitoylglycerol 3-phosphate => Coenzyme A + PA(16:0/16:1(11Z)); catalysed by oleoyl-CoA: lysophosphatidate acyltransferase (LOA1, ALE1, TGL4, SLC1, TGL5)
4. Transport: PA(16:0/16:1(11Z)) [Mitochondrial Outer Membrane] => PA(16:0/16:1(11Z)) [Inner Membrane]; transporter: Ups1/Mdm35p heterodimer (UPS1, MDM35)
5. Transport: PA(16:0/16:1(11Z)) [Endoplasmic Reticulum] => PA(16:0/16:1(11Z)) [Mitochondrial Outer Membrane]; transporter: ERMES COMPLEX (MMM1, MDM12, MDM10, MDM34)
6. Cytidine triphosphate + PA(16:0/16:1(11Z)) + Hydrogen Ion => CDP-DG(16:0/16:1(11Z)) + Pyrophosphate; catalysed by Phosphatidate cytidylyltransferase (CDS1, TAM41); EC 2.7.7.41
7. CDP-DG(16:0/16:1(11Z)) + Glycerol 3-phosphate => Cytidine monophosphate + Hydrogen Ion + PGP(16:0/16:1(11Z)); catalysed by CDP-diacylglycerol--glycerol-3-phosphate 3-phosphatidyltransferase (PGS1); EC 2.7.8.5
8. Water + PGP(16:0/16:1(11Z)) => PG(16:0/16:1(11Z)) + Phosphate; catalysed by Phosphatidylglycerophosphatase GEP4, mitochondrial (GEP4); EC 3.1.3.27
9. PG(16:0/16:1(11Z)) + CDP-DG(16:0/16:1(11Z)) => Cytidine monophosphate + Hydrogen Ion + CL(16:0/16:1(11Z)/16:0/16:1(11Z)); catalysed by Cardiolipin synthase (CMP-forming) (CRD1); EC 2.7.8.41
10. CL(16:0/16:1(11Z)/16:0/16:1(11Z)) => CL(16:0/16:1(11Z)/16:0/16:1(11Z)) (the change is not specified)
11. CL(16:0/16:1(11Z)/16:0/16:1(11Z)) => 1-MLCL(0:0/16:0/16:0/16:0); catalysed by lipase Cldp1 (CENPK1137D_3078)
12. 1-MLCL(0:0/16:0/16:0/16:0) => 2-MLCL(16:0/16:0/16:0/0:0)
13. 2-MLCL(16:0/16:0/16:0/0:0) => 2-MLCL(16:0/16:0/16:0/0:0) (the change is not specified)
14. 2-MLCL(16:0/16:0/16:0/0:0) => CL(16:0/16:1(11Z)/16:0/16:1(11Z)); catalysed by transacylase Taz1p (CENPK1137D_1833)

## Proteins
Glycerol-3-phosphate O-acyltransferase 2 (GPT2, P36148); Glycerol-3-phosphate O-acyltransferase 1 (SCT1, P32784); acyl-CoA:lyso-phospholipid acyltransferase (ALE1, Q08548); Probable 1-acyl-sn-glycerol-3-phosphate acyltransferase (SLC1, P33333); Lipase 4 (TGL4, P36165); Lysophosphatidic acid:oleoyl-CoA acyltransferase 1 (LOA1, Q06508); Lipase 5 (TGL5, Q12043); CDP-diacylglycerol--glycerol-3-phosphate 3-phosphatidyltransferase (PGS1, P25578); Phosphatidate cytidylyltransferase, mitochondrial (TAM41, P53230); Phosphatidylglycerophosphatase GEP4, mitochondrial (GEP4, P38812); Protein UPS1, mitochondrial (UPS1, Q05776); Mitochondrial distribution and morphology protein 34 (MDM34, P53083); Phosphatidate cytidylyltransferase (CDS1, P38221); Mitochondrial distribution and morphology protein 35 (MDM35, O60200); Maintenance of mitochondrial morphology protein 1 (MMM1, P41800); Mitochondrial distribution and morphology protein 10 (MDM10, P18409); Mitochondrial distribution and morphology protein 12 (MDM12, Q92328); Cardiolipin synthase (CMP-forming) (CRD1, Q07560); lipase Cldp1 (CENPK1137D_3078, N1P9W4); transacylase Taz1p (CENPK1137D_1833, N1NWI7)

## Metabolites
(2E)-Hexadecenoyl-CoA; 1-MLCL(0:0/16:0/16:0/16:0); 1-palmitoylglycerol 3-phosphate; 2-MLCL(16:0/16:0/16:0/0:0); CDP-DG(16:0/16:1(11Z)); CL(16:0/16:1(11Z)/16:0/16:1(11Z)); Coenzyme A; Cytidine monophosphate; Cytidine triphosphate; Glycerol 3-phosphate; Glycerone phosphate; Hydrogen Ion; NADP; NADPH; PA(16:0/16:1(11Z)); PG(16:0/16:1(11Z)); PGP(16:0/16:1(11Z)); Palmityl-CoA; Phosphate; Pyrophosphate; Water

Pathway: Cardiolipin Biosynthesis CL(16:0/16:1(11Z)/16:0/16:1(11Z)) (SMP0011602, PW012460)